# Metabolic pathways - Burkholderia sp. YI23 (part 10 of 10)
KEGG pathway byi01100
Organism: Burkholderia sp. YI23 (Prokaryotes > Bacteria > Betaproteobacteria > Burkholderia)
Genes are placed on KEGG's reference pathway by orthology. The organism may not use every step.

Further reactions:
2-Dehydro-3-deoxy-L-rhamnonate <=> 2,4-Diketo-3-deoxy-L-fuconate. 2-Dehydro-3-deoxy-L-rhamnonate + NAD+ <=> 2,4-Diketo-3-deoxy-L-fuconate + NADH + H+ (R11339, EC 1.1.1.401). Catalysed by 2-dehydro-3-deoxy-L-rhamnonate dehydrogenase (NAD+): BYI23_B004390, BYI23_B007570, BYI23_C012390, BYI23_D004990.
2,4-Diketo-3-deoxy-L-fuconate <=> (S)-Lactate. 2,4-Diketo-3-deoxy-L-fuconate + H2O <=> (S)-Lactate + Pyruvate (R10691, EC 3.7.1.26). Catalysed by 2,4-didehydro-3-deoxy-L-rhamnonate hydrolase: BYI23_B004380.
Deoxyuridine <=> dUMP. dUMP + H2O <=> Deoxyuridine + Orthophosphate (R02102, EC 3.1.3.5). Catalysed by 5'-nucleotidase: BYI23_A002910; 5'/3'-nucleotidase: surE.
(R)-Lactaldehyde <=> Methylglyoxal. (R)-Lactaldehyde + NAD+ <=> Methylglyoxal + NADH + H+ (R02527, EC 1.1.1.79). Catalysed by glyoxylate/hydroxypyruvate reductase: BYI23_A000770, BYI23_C009010.
(R)-S-Lactoylglutathione <=> Methylglyoxal. (R)-S-Lactoylglutathione <=> Glutathione + Methylglyoxal (R02530, EC 4.4.1.5). Catalysed by lactoylglutathione lyase: BYI23_A003930, BYI23_C010530.
beta-D-Fructose 6-phosphate <=> alpha-D-Glucose 6-phosphate. alpha-D-Glucose 6-phosphate <=> beta-D-Fructose 6-phosphate (R02740, EC 5.3.1.9). Catalysed by glucose-6-phosphate isomerase: BYI23_A012220.
2-Deoxy-D-ribose 5-phosphate <=> D-Glyceraldehyde 3-phosphate. 2-Deoxy-D-ribose 5-phosphate <=> D-Glyceraldehyde 3-phosphate + Acetaldehyde (R01066, EC 4.1.2.4). Catalysed by deoxyribose-phosphate aldolase: BYI23_C012170.
2-Deoxy-D-ribose 5-phosphate <=> Deoxyribose. 2-Deoxy-D-ribose 5-phosphate + ADP <=> Deoxyribose + ATP (R02750, EC 2.7.1.15). Catalysed by ribokinase: BYI23_A012620, BYI23_C012200.
3-Oxoacyl-[acyl-carrier protein] <=> (3R)-3-Hydroxyacyl-[acyl-carrier protein]. (3R)-3-Hydroxyacyl-[acyl-carrier protein] + NADP+ <=> 3-Oxoacyl-[acyl-carrier protein] + NADPH + H+ (R02767, EC 1.1.1.100). Catalysed by 3-oxoacyl-[acyl-carrier protein] reductase: BYI23_A008390, BYI23_A016070, BYI23_A019050, BYI23_A020170, BYI23_B000210, BYI23_B004890, BYI23_B005890, BYI23_C002750, BYI23_C004680, BYI23_C007490, BYI23_C010110, BYI23_C012080, BYI23_D004540, BYI23_D005750, BYI23_D008610, BYI23_D008690, BYI23_D008770, BYI23_D012620.
(3R)-3-Hydroxyacyl-[acyl-carrier protein] <=> trans-2,3-Dehydroacyl-[acyl-carrier protein]. (3R)-3-Hydroxyacyl-[acyl-carrier protein] <=> trans-2,3-Dehydroacyl-[acyl-carrier protein] + H2O (R10208, EC 4.2.1.59). Catalysed by 3-hydroxyacyl-[acyl-carrier-protein] dehydratase: fabZ.
UDP-N-acetylmuramoyl-L-alanine <=> UDP-N-acetylmuramoyl-L-alanyl-D-glutamate. ATP + UDP-N-acetylmuramoyl-L-alanine + D-Glutamate <=> ADP + Orthophosphate + UDP-N-acetylmuramoyl-L-alanyl-D-glutamate (R02783, EC 6.3.2.9). Catalysed by UDP-N-acetylmuramoylalanine--D-glutamate ligase: BYI23_A022910.
UDP-N-acetylmuramoyl-L-alanyl-gamma-D-glutamyl-L-lysine <=> UDPMurNAc(oyl-L-Ala-D-gamma-Glu-L-Lys-D-Ala-D-Ala). ATP + UDP-N-acetylmuramoyl-L-alanyl-gamma-D-glutamyl-L-lysine + D-Alanyl-D-alanine <=> ADP + Orthophosphate + UDPMurNAc(oyl-L-Ala-D-gamma-Glu-L-Lys-D-Ala-D-Ala) (R04573, EC 6.3.2.10). Catalysed by UDP-N-acetylmuramoyl-tripeptide--D-alanyl-D-alanine ligase: BYI23_A022930.
UDPMurNAc(oyl-L-Ala-D-gamma-Glu-L-Lys-D-Ala-D-Ala) <=> MurAc(oyl-L-Ala-D-gamma-Glu-L-Lys-D-Ala-D-Ala)-diphospho-undecaprenol. UDPMurNAc(oyl-L-Ala-D-gamma-Glu-L-Lys-D-Ala-D-Ala) + di-trans,poly-cis-Undecaprenyl phosphate <=> UMP + MurAc(oyl-L-Ala-D-gamma-Glu-L-Lys-D-Ala-D-Ala)-diphospho-undecaprenol (R05629, EC 2.7.8.13). Catalysed by phospho-N-acetylmuramoyl-pentapeptide-transferase: BYI23_A022920.
MurAc(oyl-L-Ala-D-gamma-Glu-L-Lys-D-Ala-D-Ala)-diphospho-undecaprenol <=> Undecaprenyl-diphospho-N-acetylmuramoyl-(N-acetylglucosamine)-L-alanyl-gamma-D-glutamyl-L-lysyl-D-alanyl-D-alanine. MurAc(oyl-L-Ala-D-gamma-Glu-L-Lys-D-Ala-D-Ala)-diphospho-undecaprenol + UDP-N-acetyl-alpha-D-glucosamine <=> Undecaprenyl-diphospho-N-acetylmuramoyl-(N-acetylglucosamine)-L-alanyl-gamma-D-glutamyl-L-lysyl-D-alanyl-D-alanine + UDP (R05662, EC 2.4.1.227). Catalysed by UDP-N-acetylglucosamine--N-acetylmuramyl-(pentapeptide) pyrophosphoryl-undecaprenol N-acetylglucosamine transferase: BYI23_A022890.
XTP <=> Xanthosine 5'-phosphate. XTP + H2O <=> Xanthosine 5'-phosphate + Diphosphate (R02720, EC 3.6.1.66). Catalysed by XTP/dITP diphosphohydrolase: rdgB.
Pantetheine <=> Pantetheine 4'-phosphate. ATP + Pantetheine <=> ADP + Pantetheine 4'-phosphate (R02971, EC 2.7.1.33). Catalysed by type III pantothenate kinase: BYI23_A001490.
UDP-N-acetylmuramoyl-L-alanine <=> UDP-N-acetylmuramate. ATP + UDP-N-acetylmuramate + L-Alanine <=> ADP + Orthophosphate + UDP-N-acetylmuramoyl-L-alanine (R03193, EC 6.3.2.8). Catalysed by UDP-N-acetylmuramate--alanine ligase: BYI23_A022880.
4-Trimethylammoniobutanal <=> 4-Trimethylammoniobutanoate. 4-Trimethylammoniobutanal + NAD+ + H2O <=> 4-Trimethylammoniobutanoate + NADH + H+ (R03283, EC 1.2.1.3). Catalysed by aldehyde dehydrogenase (NAD+): BYI23_A020160, badh, BYI23_B010500, BYI23_C009260, BYI23_C009740, BYI23_C010710, BYI23_C012180, BYI23_C012780, BYI23_D005810, BYI23_E003810.
3-Hydroxyphenylacetate <=> 3,4-Dihydroxyphenylacetate. 3-Hydroxyphenylacetate + Oxygen + NADH + H+ <=> 3,4-Dihydroxyphenylacetate + NAD+ + H2O (R03299, EC 1.14.14.9). Catalysed by 4-hydroxyphenylacetate 3-monooxygenase: BYI23_C002090, BYI23_C002900; flavin reductase (NADH): BYI23_A013770, BYI23_B005870.
2-Carboxy-2,5-dihydro-5-oxofuran-2-acetate <=> 3-Carboxy-cis,cis-muconate (R03307, EC 5.5.1.2). Catalysed by 3-carboxy-cis,cis-muconate cycloisomerase: BYI23_A010160, BYI23_B002460.
3-Carboxy-cis,cis-muconate <=> 3,4-Dihydroxybenzoate. 3,4-Dihydroxybenzoate + Oxygen <=> 3-Carboxy-cis,cis-muconate (R01631, EC 1.13.11.3). Catalysed by protocatechuate 3,4-dioxygenase, alpha subunit: BYI23_B009410; protocatechuate 3,4-dioxygenase, beta subunit: BYI23_B009400.
(R)-3-(4-Hydroxyphenyl)lactate <=> 3-(4-Hydroxyphenyl)pyruvate. (R)-3-(4-Hydroxyphenyl)lactate + NAD+ <=> 3-(4-Hydroxyphenyl)pyruvate + NADH + H+ (R03337, EC 1.1.1.237). Catalysed by hydroxycarboxylate dehydrogenase B: BYI23_B006540.
(R)-3-(4-Hydroxyphenyl)lactate <=> 3-(4-Hydroxyphenyl)pyruvate. (R)-3-(4-Hydroxyphenyl)lactate + NADP+ <=> 3-(4-Hydroxyphenyl)pyruvate + NADPH + H+ (R03339, EC 1.1.1.237). Catalysed by hydroxycarboxylate dehydrogenase B: BYI23_B006540.
2-Carboxy-2,5-dihydro-5-oxofuran-2-acetate <=> 2-Oxo-2,3-dihydrofuran-5-acetate. 2-Carboxy-2,5-dihydro-5-oxofuran-2-acetate <=> 2-Oxo-2,3-dihydrofuran-5-acetate + CO2 (R03470, EC 4.1.1.44). Catalysed by 4-carboxymuconolactone decarboxylase: BYI23_A004420, BYI23_A010180, BYI23_C003200.
3'-AMP <=> Adenosine. 3'-AMP + H2O <=> Adenosine + Orthophosphate (R01562, EC 3.1.3.6). Catalysed by 5'/3'-nucleotidase: surE.
3'-UMP <=> Uridine. 3'-UMP + H2O <=> Uridine + Orthophosphate (R01877, EC 3.1.3.6). Catalysed by 5'/3'-nucleotidase: surE.
Cyanate <=> Carbamate. Cyanate + H+ + HCO3- <=> CO2 + Carbamate (R03546, EC 4.2.1.104). Catalysed by cyanate lyase: BYI23_A007680.
Carbamate <=> Carbamoyl phosphate. ATP + Carbamate <=> ADP + Carbamoyl phosphate (R01395, EC 6.3.5.5). Catalysed by carbamoyl-phosphate synthase large subunit: BYI23_A018660; carbamoyl-phosphate synthase small subunit: BYI23_A018670.
Hydrogen selenide <=> Selenophosphoric acid. ATP + Hydrogen selenide + H2O <=> AMP + Selenophosphoric acid + Orthophosphate (R03595, EC 2.7.9.3). Catalysed by selenide, water dikinase: BYI23_B006370.
Selenophosphoric acid <=> L-Selenocysteinyl-tRNA(Sec). L-Seryl-tRNA(Sec) + Selenophosphoric acid <=> L-Selenocysteinyl-tRNA(Sec) + Orthophosphate (R08219, EC 2.9.1.1). Catalysed by L-seryl-tRNA(Ser) seleniumtransferase: BYI23_B000370.
Glutaminyl-tRNA <=> L-Glutamine. ATP + L-Glutamine + tRNA(Gln) <=> AMP + Diphosphate + Glutaminyl-tRNA (R03652, EC 6.1.1.18). Catalysed by glutaminyl-tRNA synthetase: BYI23_A018340.
2-Dehydro-3-deoxy-L-fuconate <=> L-Fuconate. L-Fuconate <=> 2-Dehydro-3-deoxy-L-fuconate + H2O (R03688, EC 4.2.1.68). Catalysed by L-fuconate dehydratase: BYI23_B003400.
Phylloquinone <=> Phylloquinol. Phylloquinone + NADH + H+ <=> Phylloquinol + NAD+ (R03816, EC 1.6.5.2). Catalysed by NAD(P)H dehydrogenase (quinone): BYI23_C001170, BYI23_C001310, BYI23_D009000; NAD(P)H dehydrogenase (quinone): BYI23_A009810, BYI23_A024820; NAD(P)H dehydrogenase (quinone): nmrA.
Glutaminyl-tRNA <=> L-Glutamyl-tRNA(Gln). Glutaminyl-tRNA + L-Glutamate + Orthophosphate + ADP <=> L-Glutamyl-tRNA(Gln) + L-Glutamine + ATP + H2O (R03905, EC 6.3.5.7). Catalysed by aspartyl-tRNA(Asn)/glutamyl-tRNA(Gln) amidotransferase subunit A: BYI23_A000400, BYI23_A006920, BYI23_C002920, BYI23_C004790; aspartyl-tRNA(Asn)/glutamyl-tRNA(Gln) amidotransferase subunit B: BYI23_A000410; aspartyl-tRNA(Asn)/glutamyl-tRNA(Gln) amidotransferase subunit C: BYI23_A000390.
3'-CMP <=> Cytidine. 3'-CMP + H2O <=> Cytidine + Orthophosphate (R02370, EC 3.1.3.6). Catalysed by 5'/3'-nucleotidase: surE.
Chloranil <=> Tetrachlorohydroquinone. Tetrachlorohydroquinone + NAD+ <=> Chloranil + NADH + H+ (R11585, EC 1.1.1.404). Catalysed by tetrachlorobenzoquinone reductase: BYI23_C004950, BYI23_D008340.
3-Hydroxyisovaleryl-CoA <=> 3-Methylcrotonyl-CoA. 3-Hydroxyisovaleryl-CoA <=> 3-Methylcrotonyl-CoA + H2O (R04137, EC 4.2.1.17). Catalysed by enoyl-CoA hydratase: BYI23_A023040, BYI23_C008090.
2-Aminoethylphosphonate <=> Phosphonoacetaldehyde. 2-Aminoethylphosphonate + Pyruvate <=> Phosphonoacetaldehyde + L-Alanine (R04152, EC 2.6.1.37). Catalysed by 2-aminoethylphosphonate-pyruvate transaminase: BYI23_A006830.
Globoside <=> alpha-D-Galactosyl-(1->4)-beta-D-galactosyl-(1->4)-beta-D-glucosyl-(1<->1)-ceramide. alpha-D-Galactosyl-(1->4)-beta-D-galactosyl-(1->4)-beta-D-glucosyl-(1<->1)-ceramide + N-Acetyl-D-galactosamine <=> Globoside + H2O (R04184, EC 3.2.1.52). Catalysed by hexosaminidase: BYI23_A012280.
(2S,3S)-3-Hydroxy-2-methylbutanoyl-CoA <=> 2-Methylbut-2-enoyl-CoA. (2S,3S)-3-Hydroxy-2-methylbutanoyl-CoA <=> 2-Methylbut-2-enoyl-CoA + H2O (R04204, EC 4.2.1.17). Catalysed by enoyl-CoA hydratase: BYI23_A023040, BYI23_C008090.
2-Methylbut-2-enoyl-CoA <=> (S)-2-Methylbutanoyl-CoA. (S)-2-Methylbutanoyl-CoA + Acceptor <=> 2-Methylbut-2-enoyl-CoA + Reduced acceptor (R03172, EC 1.3.8.7). Catalysed by acyl-CoA dehydrogenase: BYI23_A016830, BYI23_B008690, BYI23_C005920, BYI23_C007140, BYI23_D000290, BYI23_D004120, BYI23_D006040, BYI23_D006090.
O-1-Alk-1-enyl-2-acyl-sn-glycero-3-phosphoethanolamine <=> 1-Alkenyl-2-acylglycerol. O-1-Alk-1-enyl-2-acyl-sn-glycero-3-phosphoethanolamine + H2O <=> 1-Alkenyl-2-acylglycerol + Ethanolamine phosphate (R07381, EC 3.1.4.3). Catalysed by phospholipase C: BYI23_B015370, BYI23_C010910, BYI23_D007520.
O-1-Alk-1-enyl-2-acyl-sn-glycero-3-phosphoethanolamine <=> 2-Acyl-1-(1-alkenyl)-sn-glycero-3-phosphate. O-1-Alk-1-enyl-2-acyl-sn-glycero-3-phosphoethanolamine + H2O <=> 2-Acyl-1-(1-alkenyl)-sn-glycero-3-phosphate + Ethanolamine (R07385, EC 3.1.4.4). Catalysed by phospholipase D1/2: BYI23_B000170.
4-Carboxy-4-hydroxy-2-oxoadipate <=> (1E)-4-Oxobut-1-ene-1,2,4-tricarboxylate. 4-Carboxy-4-hydroxy-2-oxoadipate <=> (1E)-4-Oxobut-1-ene-1,2,4-tricarboxylate + H2O (R04478, EC 4.2.1.83). Catalysed by 4-oxalmesaconate hydratase: BYI23_B002540, BYI23_D009690.
N-Acetyl-D-galactosaminyl-(N-acetylneuraminyl)-D-galactosyl-D-glucosylceramide <=> GM3. N-Acetyl-D-galactosaminyl-(N-acetylneuraminyl)-D-galactosyl-D-glucosylceramide + H2O <=> GM3 + N-Acetyl-D-galactosamine (R04586, EC 3.2.1.52). Catalysed by hexosaminidase: BYI23_A012280.
3-(3-Hydroxyphenyl)propanoic acid <=> 3-(2,3-Dihydroxyphenyl)propanoate. 3-(3-Hydroxyphenyl)propanoic acid + Oxygen + NADH + H+ <=> 3-(2,3-Dihydroxyphenyl)propanoate + H2O + NAD+ (R06786, EC 1.14.13.127). Catalysed by 3-(3-hydroxy-phenyl)propionate hydroxylase: BYI23_B003840.
Phenylpropanoate <=> cis-3-(Carboxy-ethyl)-3,5-cyclo-hexadiene-1,2-diol. Phenylpropanoate + Oxygen + NADH + H+ <=> cis-3-(Carboxy-ethyl)-3,5-cyclo-hexadiene-1,2-diol + NAD+ (R06782, EC 1.14.12.19). Catalysed by 3-phenylpropionate/trans-cinnamate dioxygenase ferredoxin reductase component: BYI23_C011280, BYI23_D003200, BYI23_D004930, BYI23_D006370, BYI23_D012580, BYI23_D012650; 3-phenylpropionate/trans-cinnamate dioxygenase ferredoxin component: BYI23_C011400, BYI23_C013140, BYI23_D006380, BYI23_D006900.
5-Hydroxyindoleacetaldehyde <=> 5-Hydroxyindoleacetate. 5-Hydroxyindoleacetaldehyde + NAD+ + H2O <=> 5-Hydroxyindoleacetate + H+ + NADH (R04903, EC 1.2.1.3). Catalysed by aldehyde dehydrogenase (NAD+): BYI23_A020160, badh, BYI23_B010500, BYI23_C009260, BYI23_C009740, BYI23_C010710, BYI23_C012180, BYI23_C012780, BYI23_D005810, BYI23_E003810.
L-Selenocystathionine <=> Selenohomocysteine. L-Selenocystathionine + H2O <=> Selenohomocysteine + Ammonia + Pyruvate (R04941, EC 4.4.1.13). Catalysed by cysteine-S-conjugate beta-lyase: BYI23_A015140.
Selenohomocysteine <=> L-Selenomethionine. Selenohomocysteine + 5-Methyltetrahydropteroyltri-L-glutamate <=> L-Selenomethionine + Tetrahydropteroyltri-L-glutamate (R09365, EC 2.1.1.13, 2.1.1.14). Catalysed by 5-methyltetrahydrofolate--homocysteine methyltransferase: BYI23_A001330, BYI23_A001360; 5-methyltetrahydropteroyltriglutamate--homocysteine methyltransferase: BYI23_C009960.
L-Selenomethionine <=> Selenomethionyl-tRNA(Met). ATP + L-Selenomethionine + tRNA(Met) <=> AMP + Diphosphate + Selenomethionyl-tRNA(Met) (R04773, EC 6.1.1.10). Catalysed by methionyl-tRNA synthetase: BYI23_A006150.
GA2 <=> Lactosylceramide. GA2 + H2O <=> Lactosylceramide + N-Acetyl-D-galactosamine (R03492, EC 3.2.1.52). Catalysed by hexosaminidase: BYI23_A012280.
Guanosine 3'-phosphate <=> Guanosine. Guanosine 3'-phosphate + H2O <=> Guanosine + Orthophosphate (R02148, EC 3.1.3.6). Catalysed by 5'/3'-nucleotidase: surE.
Ethanol <=> Acetaldehyde. Ethanol + 2 Ferricytochrome c <=> 2 Ferrocytochrome c + Acetaldehyde + 2 H+ (R05198, EC 1.1.2.8). Catalysed by alcohol dehydrogenase (cytochrome c): BYI23_B010140, BYI23_D007680.
trans-3-Chloroacrylic acid <=> trans-3-Chloroallyl aldehyde. trans-3-Chloroallyl aldehyde + H2O <=> trans-3-Chloroacrylic acid + 2 H+ (R05237, EC 1.2.1.3). Catalysed by aldehyde dehydrogenase (NAD+): BYI23_A020160, badh, BYI23_B010500, BYI23_C009260, BYI23_C009740, BYI23_C010710, BYI23_C012180, BYI23_C012780, BYI23_D005810, BYI23_E003810.
trans-3-Chloroallyl aldehyde <=> trans-3-Chloro-2-propene-1-ol. trans-3-Chloro-2-propene-1-ol + NAD+ <=> trans-3-Chloroallyl aldehyde + NADH + H+ (R05233, EC 1.1.1.1). Catalysed by S-(hydroxymethyl)glutathione dehydrogenase / alcohol dehydrogenase: BYI23_A004960, BYI23_C000340, BYI23_C000650; alcohol dehydrogenase, propanol-preferring: BYI23_B006770.
cis-3-Chloroacrylic acid <=> cis-3-Chloroallyl aldehyde. cis-3-Chloroallyl aldehyde + H2O <=> cis-3-Chloroacrylic acid + 2 H+ (R05238, EC 1.2.1.3). Catalysed by aldehyde dehydrogenase (NAD+): BYI23_A020160, badh, BYI23_B010500, BYI23_C009260, BYI23_C009740, BYI23_C010710, BYI23_C012180, BYI23_C012780, BYI23_D005810, BYI23_E003810.
cis-3-Chloroallyl aldehyde <=> cis-3-Chloro-2-propene-1-ol. cis-3-Chloro-2-propene-1-ol + NAD+ <=> cis-3-Chloroallyl aldehyde + NADH + H+ (R05234, EC 1.1.1.1). Catalysed by S-(hydroxymethyl)glutathione dehydrogenase / alcohol dehydrogenase: BYI23_A004960, BYI23_C000340, BYI23_C000650; alcohol dehydrogenase, propanol-preferring: BYI23_B006770.
2-Hydroxy-1,4-benzoquinone <=> Benzene-1,2,4-triol. 2-Hydroxy-1,4-benzoquinone + NADH + H+ <=> Benzene-1,2,4-triol + NAD+ (R05399, EC 1.6.5.7). Catalysed by 2-hydroxy-1,4-benzoquinone reductase: BYI23_B013640.
Chloroacetic acid <=> Chloroacetaldehyde. Chloroacetaldehyde + NAD+ + H2O <=> Chloroacetic acid + NADH + H+ (R05286, EC 1.2.1.3). Catalysed by aldehyde dehydrogenase (NAD+): BYI23_A020160, badh, BYI23_B010500, BYI23_C009260, BYI23_C009740, BYI23_C010710, BYI23_C012180, BYI23_C012780, BYI23_D005810, BYI23_E003810.
Chloroacetaldehyde <=> 2-Chloroethanol. 2-Chloroethanol + 2 Ferricytochrome c <=> Chloroacetaldehyde + 2 Ferrocytochrome c + 2 H+ (R05285, EC 1.1.2.8). Catalysed by alcohol dehydrogenase (cytochrome c): BYI23_B010140, BYI23_D007680.
Chloroacetic acid <=> Glycolate. Chloroacetic acid + H2O <=> Glycolate + Hydrochloric acid (R05287, EC 3.8.1.2, 3.8.1.3). Catalysed by 2-haloacid dehalogenase: BYI23_A010250, BYI23_A023270, BYI23_C009250, BYI23_C012870, BYI23_C013070, BYI23_D007210; haloacetate dehalogenase: BYI23_A000720, BYI23_C005070.
Adipyl-CoA <=> 5-Carboxy-2-pentenoyl-CoA. Adipyl-CoA + FAD <=> 5-Carboxy-2-pentenoyl-CoA + FADH2 (R06943, EC 1.3.99.-). Catalysed by acyl-CoA dehydrogenase: BYI23_C004540, BYI23_D005730.
2-Chloromaleylacetate <=> 2-Maleylacetate. 2-Chloromaleylacetate + NADH <=> 2-Maleylacetate + NAD+ + Cl- (R05355, EC 1.3.1.32). Catalysed by maleylacetate reductase: BYI23_C005030, BYI23_C010700, BYI23_D005690, BYI23_D015890, BYI23_E003800.
cis-2-Chloro-4-carboxymethylenebut-2-en-1,4-olide <=> 2-Chloromaleylacetate. cis-2-Chloro-4-carboxymethylenebut-2-en-1,4-olide + H2O <=> 2-Chloromaleylacetate (R05511, EC 3.1.1.45). Catalysed by carboxymethylenebutenolidase: BYI23_A020410, BYI23_A027440, BYI23_B011200, BYI23_D011270, BYI23_E002430.
4-Chlorophenol <=> 4-Chlorocatechol. 4-Chlorophenol + Oxygen + NADPH + H+ <=> 4-Chlorocatechol + NADP+ + H2O (R05441, EC 1.14.13.20). Catalysed by 2,4-dichlorophenol 6-monooxygenase: mhqA (BYI23_F000530), mhqA (BYI23_F000610).
D-Arabitol <=> D-Xylulose. D-Arabitol + NAD+ <=> D-Xylulose + NADH + H+ (R05604, EC 1.1.1.11). Catalysed by D-arabinitol 4-dehydrogenase: BYI23_A005110.
D-Galactarate <=> 5-Dehydro-4-deoxy-D-glucarate. D-Galactarate <=> 5-Dehydro-4-deoxy-D-glucarate + H2O (R05608, EC 4.2.1.42). Catalysed by galactarate dehydratase: BYI23_D009350.
Cobalt-precorrin 3 <=> Cobalt-precorrin 4. Cobalt-precorrin 3 + S-Adenosyl-L-methionine <=> Cobalt-precorrin 4 + S-Adenosyl-L-homocysteine (R05809, EC 2.1.1.131). Catalysed by cobalt-precorrin 5A hydrolase / cobalt-factor III methyltransferase / precorrin-3B C17-methyltransferase: BYI23_B004100.
L-Allothreonine <=> Glycine. L-Allothreonine <=> Glycine + Acetaldehyde (R06171, EC 4.1.2.48). Catalysed by threonine aldolase: BYI23_A011040, BYI23_A018310.
(R,R)-Tartaric acid <=> 2-Hydroxy-3-oxosuccinate. (R,R)-Tartaric acid + NAD+ <=> 2-Hydroxy-3-oxosuccinate + NADH + H+ (R06180, EC 1.1.1.93). Catalysed by tartrate dehydrogenase/decarboxylase / D-malate dehydrogenase: BYI23_C009040, BYI23_C009750, BYI23_D007600, BYI23_D015390.
2-Fluorobenzoate <=> 2-Fluorocyclohexadiene-cis,cis-1,2-diol-1-carboxylate. 2-Fluorobenzoate + NADH + H+ + Oxygen <=> 2-Fluorocyclohexadiene-cis,cis-1,2-diol-1-carboxylate + NAD+ (R08100, EC 1.14.12.10). Catalysed by benzoate/toluate 1,2-dioxygenase subunit alpha: BYI23_D002150; benzoate/toluate 1,2-dioxygenase subunit beta: BYI23_D002160; benzoate/toluate 1,2-dioxygenase reductase component: BYI23_D002170.
3-Fluorobenzoate <=> 5-Fluorocyclohexadiene-cis,cis-1,2-diol-1-carboxylate. 3-Fluorobenzoate + NADH + H+ + Oxygen <=> 5-Fluorocyclohexadiene-cis,cis-1,2-diol-1-carboxylate + NAD+ (R08109, EC 1.14.12.10). Catalysed by benzoate/toluate 1,2-dioxygenase subunit alpha: BYI23_D002150; benzoate/toluate 1,2-dioxygenase subunit beta: BYI23_D002160; benzoate/toluate 1,2-dioxygenase reductase component: BYI23_D002170.
5-Fluorocyclohexadiene-cis,cis-1,2-diol-1-carboxylate <=> 4-Fluorocatechol. 5-Fluorocyclohexadiene-cis,cis-1,2-diol-1-carboxylate + NAD+ <=> 4-Fluorocatechol + NADH + CO2 + H+ (R08112, EC 1.3.1.25). Catalysed by dihydroxycyclohexadiene carboxylate dehydrogenase: BYI23_D002180.
4-Fluorocatechol <=> 3-Fluoro-cis,cis-muconate. 4-Fluorocatechol + Oxygen <=> 3-Fluoro-cis,cis-muconate (R08115, EC 1.13.11.1). Catalysed by catechol 1,2-dioxygenase: BYI23_A013710, BYI23_C000510, BYI23_D002140.
3-Fluoro-cis,cis-muconate <=> 4-Fluoromuconolactone (R08116, EC 5.5.1.1). Catalysed by muconate cycloisomerase: BYI23_A013730, BYI23_D002120.
4-Fluoromuconolactone <=> 2-Maleylacetate. 4-Fluoromuconolactone + H2O <=> 2-Maleylacetate + Hydrofluoric acid (R08121, EC 3.1.1.45). Catalysed by carboxymethylenebutenolidase: BYI23_A020410, BYI23_A027440, BYI23_B011200, BYI23_D011270, BYI23_E002430.
4-Fluorobenzoate <=> 4-Fluorocyclohexadiene-cis,cis-1,2-diol-1-carboxylate. 4-Fluorobenzoate + NADH + H+ + Oxygen <=> 4-Fluorocyclohexadiene-cis,cis-1,2-diol-1-carboxylate + NAD+ (R08110, EC 1.14.12.10). Catalysed by benzoate/toluate 1,2-dioxygenase subunit alpha: BYI23_D002150; benzoate/toluate 1,2-dioxygenase subunit beta: BYI23_D002160; benzoate/toluate 1,2-dioxygenase reductase component: BYI23_D002170.
4-Fluorocyclohexadiene-cis,cis-1,2-diol-1-carboxylate <=> 4-Fluorocatechol. 4-Fluorocyclohexadiene-cis,cis-1,2-diol-1-carboxylate + NAD+ <=> 4-Fluorocatechol + NADH + CO2 + H+ (R08113, EC 1.3.1.25). Catalysed by dihydroxycyclohexadiene carboxylate dehydrogenase: BYI23_D002180.
Ethanol <=> Acetaldehyde. Ethanol + Ubiquinone <=> Acetaldehyde + Ubiquinol (R09479, EC 1.1.5.5). Catalysed by alcohol dehydrogenase (quinone), cytochrome c subunit: BYI23_D008040.
FADH2 <=> FAD. FADH2 + NAD+ <=> FAD + NADH + H+ (R09748, EC 1.5.1.36). Catalysed by flavin reductase (NADH): BYI23_A013770, BYI23_B005870.
Reduced riboflavin <=> Riboflavin. Reduced riboflavin + NAD+ <=> Riboflavin + NADH + H+ (R09750, EC 1.5.1.36). Catalysed by flavin reductase (NADH): BYI23_A013770, BYI23_B005870.
1D-chiro-Inositol <=> 1-Keto-D-chiro-inositol. 1D-chiro-Inositol + NAD+ <=> 1-Keto-D-chiro-inositol + NADH + H+ (R09951, EC 1.1.1.369). Catalysed by myo-inositol 2-dehydrogenase / D-chiro-inositol 1-dehydrogenase: BYI23_A018160, BYI23_A018170.
Furfural <=> 2-Furoate. Furfural + H2O + Oxygen <=> 2-Furoate + Hydrogen peroxide (R10212). Catalysed by 5-(hydroxymethyl)furfural/furfural oxidase: BYI23_C009090.
2-Furoate <=> 2-Furoyl-CoA. ATP + 2-Furoate + CoA <=> AMP + Diphosphate + 2-Furoyl-CoA (R02986, EC 6.2.1.31). Catalysed by 2-furoate---CoA ligase: BYI23_A013010.
2-Furoyl-CoA <=> S-(5-Hydroxy-2-furoyl)-CoA. 2-Furoyl-CoA + Acceptor + H2O <=> S-(5-Hydroxy-2-furoyl)-CoA + Reduced acceptor (R02987, EC 1.3.99.8). Catalysed by 2-furoyl-CoA dehydrogenase large subunit: BYI23_A013040; 2-furoyl-CoA dehydrogenase FAD binding subunit: BYI23_A013030; 2-furoyl-CoA dehydrogenase 2Fe-2S iron sulfur subunit: BYI23_A013020.
2-Oxoglutaryl-CoA <=> 2-Oxoglutarate. 2-Oxoglutaryl-CoA + H2O <=> 2-Oxoglutarate + CoA (R10210). Catalysed by 2-oxoglutaroyl-CoA hydrolase: BYI23_A013060.
2-Dehydro-3-deoxy-L-fuconate <=> 2,4-Diketo-3-deoxy-L-fuconate. 2-Dehydro-3-deoxy-L-fuconate + NAD+ <=> 2,4-Diketo-3-deoxy-L-fuconate + NADH + H+ (R10690, EC 1.1.1.434). Catalysed by 2-dehydro-3-deoxy-L-fuconate 4-dehydrogenase: BYI23_B012970.
Propan-2-ol <=> Acetone. Propan-2-ol + NAD+ <=> Acetone + NADH + H+ (R10703, EC 1.1.1.-). Catalysed by alcohol dehydrogenase: BYI23_D009820.
L-Rhamnose <=> L-Rhamnono-1,4-lactone. L-Rhamnose + NADP+ <=> L-Rhamnono-1,4-lactone + NADPH + H+ (R10788, EC 1.1.1.377, 1.1.1.378). Catalysed by L-rhamnose 1-dehydrogenase: BYI23_B007530.
L-Allothreonine <=> L-2-Amino-3-oxobutanoic acid. L-Allothreonine + NADP+ <=> L-2-Amino-3-oxobutanoic acid + NADPH + H+ (R10851, EC 1.1.1.381). Catalysed by 3-hydroxy acid dehydrogenase / malonic semialdehyde reductase: BYI23_A021720, BYI23_C005250.
(S)-2-Aminobutanoate <=> 2-Oxobutanoate. (S)-2-Aminobutanoate + 2-Oxoglutarate <=> 2-Oxobutanoate + L-Glutamate (R10991, EC 2.6.1.42). Catalysed by branched-chain amino acid aminotransferase: BYI23_A004650, BYI23_A012800.
(S)-2-Aminobutanoate <=> gamma-L-Glutamyl-L-2-aminobutyrate. ATP + L-Glutamate + (S)-2-Aminobutanoate <=> ADP + Orthophosphate + gamma-L-Glutamyl-L-2-aminobutyrate (R10993, EC 6.3.2.2). Catalysed by glutamate---cysteine ligase: BYI23_A001970, BYI23_A027080.
gamma-L-Glutamyl-L-2-aminobutyrate <=> Ophthalmate. ATP + gamma-L-Glutamyl-L-2-aminobutyrate + Glycine <=> ADP + Orthophosphate + Ophthalmate (R10994, EC 6.3.2.3). Catalysed by glutathione synthase: BYI23_A001980.
L-Rhamnose <=> L-Rhamnono-1,4-lactone. L-Rhamnose + NAD+ <=> L-Rhamnono-1,4-lactone + NADH + H+ (R10995, EC 1.1.1.378). Catalysed by L-rhamnose 1-dehydrogenase: BYI23_B007530.
Oxamate <=> Oxalate. Oxamate + H2O <=> Oxalate + Ammonia (R11617, EC 3.5.1.126). Catalysed by oxamate amidohydrolase: BYI23_C001480, BYI23_C004060.
H. pylori KDO2-lipid IVA <=> Stearoyl-KDO2-lipid IVA. Octadecanoyl-[acyl-carrier protein] + H. pylori KDO2-lipid IVA <=> Stearoyl-KDO2-lipid IVA + Acyl-carrier protein (R12193, EC 2.3.1.-). Catalysed by Kdo2-lipid IVA lauroyltransferase/acyltransferase: BYI23_A027180.
Acyl-[acyl-carrier protein] <=> Acyl phosphate. Acyl-[acyl-carrier protein] + Orthophosphate <=> Acyl phosphate + Acyl-carrier protein (R12240, EC 2.3.1.274). Catalysed by phosphate acyltransferase: plsX (BYI23_A019080).
Acyl-[acyl-carrier protein] + Malonyl-[acyl-carrier protein] <=> 3-Oxoacyl-[acyl-carrier protein] + CO2 + Acyl-carrier protein (R02768, EC 2.3.1.179, 2.3.1.41). Catalysed by 3-oxoacyl-[acyl-carrier-protein] synthase I: BYI23_D001680, BYI23_D004450; 3-oxoacyl-[acyl-carrier-protein] synthase II: BYI23_A019030.

Other genes on the map:
BYI23_A023570: ubiquinol-cytochrome c reductase, iron-sulfur subunit [K00411; EC 7.1.1.8]
BYI23_A023560: cytochrome b/b6 domain-containing protein [K00412]
BYI23_A023550: cytochrome c1 [K00413]
BYI23_A005480: fatty acid desaturase [K00507; EC 1.14.19.1]
BYI23_D016500: Fatty acid desaturase [K00507; EC 1.14.19.1]
BYI23_A026560: F0F1 ATP synthase subunit A [K02108]
BYI23_A026540: ATP synthase F0, B subunit [K02109]
BYI23_A026550: F0F1 ATP synthase subunit C [K02110]
BYI23_A026520: ATP synthase F1, alpha subunit [K02111; EC 7.1.2.2, 7.2.2.1]
BYI23_A026500: ATP synthase F1, beta subunit [K02112; EC 7.1.2.2, 7.2.2.1]
BYI23_A026530: F0F1 ATP synthase subunit delta [K02113]
BYI23_A026490: ATP synthase F1, epsilon subunit [K02114]
BYI23_A026510: ATP synthase F1, gamma subunit [K02115]
BYI23_A002170: cytochrome c oxidase assembly protein [K02258]
BYI23_A002150: cytochrome c oxidase, subunit I [K02274; EC 7.1.1.9]
BYI23_B005050: cytochrome c oxidase, subunit I [K02274; EC 7.1.1.9]
BYI23_A002140: putative cytochrome c oxidase [K02275; EC 7.1.1.9]
BYI23_B005040: cytochrome c oxidase, subunit II [K02275; EC 7.1.1.9]
BYI23_D013650: cytochrome c oxidase, subunit II [K02275; EC 7.1.1.9]
BYI23_D014120: putative cytochrome c oxidase polypeptide II precursor [K02275; EC 7.1.1.9]
BYI23_A002190: cytochrome c oxidase subunit III [K02276; EC 7.1.1.9]
BYI23_D013630: putative cytochrome c oxidase subunit I [K02276; EC 7.1.1.9]
BYI23_D014100: cytochrome c oxidase subunit III [K02276; EC 7.1.1.9]
BYI23_D010510: cytochrome o ubiquinol oxidase, subunit III [K02299]
BYI23_D010520: putative cytochrome o ubiquinol oxidase protein [K02300]
rbsD_fucU (BYI23_B004450): RbsD or FucU transport [K02431; EC 5.1.3.29]
rbsD (BYI23_C012190): RbsD or FucU transport [K02431; EC 5.1.3.29]
BYI23_A020340: lipopolysaccharide heptosyltransferase I [K02841; EC 2.4.99.23]
BYI23_B004300: lipopolysaccharide heptosyltransferase I [K02841; EC 2.4.99.23]
BYI23_A004630: lipopolysaccharide heptosyltransferase II [K02843; EC 2.4.99.24]
BYI23_A008290: O-antigen polymerase [K02847; EC 2.4.99.26]
BYI23_A022950: Peptidoglycan glycosyltransferase [K03587; EC 3.4.16.4]
BYI23_B007320: penicillin-binding protein [K03587; EC 3.4.16.4]
BYI23_A022330: monofunctional biosynthetic peptidoglycan transglycosylase [K03814; EC 2.4.99.28]
BYI23_C002460: Phthalate 4,5-dioxygenase [K03863]
BYI23_C005390: ferredoxin [K03863]
BYI23_B008710: FAD-dependent pyridine nucleotide-disulfide oxidoreductase [K03885; EC 1.6.5.9]
BYI23_B011210: NADH dehydrogenase [K03885; EC 1.6.5.9]
BYI23_C008840: NADH dehydrogenase [K03885; EC 1.6.5.9]
BYI23_C009350: NADH dehydrogenase [K03885; EC 1.6.5.9]
BYI23_D009880: FAD-dependent pyridine nucleotide-disulfide oxidoreductase [K03885; EC 1.6.5.9]
BYI23_A011210: penicillin-binding protein [K05366; EC 2.4.99.28, 3.4.16.4]
BYI23_A024080: penicillin-binding protein [K05366; EC 2.4.99.28, 3.4.16.4]
BYI23_C011100: peptidoglycan glycosyltransferase [K05366; EC 2.4.99.28, 3.4.16.4]
BYI23_A015750: penicillin-binding protein 1C [K05367; EC 2.4.99.28]
BYI23_A000350: penicillin-binding protein 2 [K05515; EC 3.4.16.4]
BYI23_A001600: Serine-type D-Ala-D-Ala carboxypeptidase [K07258; EC 3.4.16.4]
BYI23_A004760: D-alanyl-D-alanine carboxypeptidase/D-alanyl-D-alanine-endopeptidase [K07259; EC 3.4.16.4, 3.4.21.-]
BYI23_A013260: putative cytochrome c552 [K08738]
BYI23_A013430: putative cytochrome c552 [K08738]
BYI23_A027570: cytochrome c class I [K08738]
BYI23_C001840: cache type 2 domain-containing protein [K08738]
BYI23_C010750: cytochrome c class I [K08738]
BYI23_D009310: L-ornithine 5-monooxygenase [K10531; EC 1.14.13.195, 1.14.13.196]
BYI23_D013640: cytochrome c oxidase, subunit I [K15408; EC 7.1.1.9]
BYI23_D014110: cytochrome c oxidase, subunit I [K15408; EC 7.1.1.9]
BYI23_C003040: hypothetical protein [K16256]
BYI23_C003030: von Willebrand factor [K16257]
mxaL (BYI23_C003010): putative MxaL-like protein [K16258, K16259]
mxaL (BYI23_C003020): putative MxaL-like protein [K16258]

Modules complete in this genome:
Valine/isoleucine biosynthesis, pyruvate => valine / 2-oxobutanoate => isoleucine (M00019)
Serine biosynthesis, glycerate-3P => serine (M00020)
Shikimate pathway, phosphoenolpyruvate + erythrose-4P => chorismate (M00022)
Tryptophan biosynthesis, chorismate => tryptophan (M00023)
Phenylalanine biosynthesis, chorismate => phenylpyruvate => phenylalanine (M00024)
Tyrosine biosynthesis, chorismate => HPP => tyrosine (M00025)
GABA (gamma-Aminobutyrate) shunt (M00027)
Tetrahydrofolate biosynthesis, GTP => THF (M00126)
Histidine biosynthesis, PRPP => histidine (M00026)
Ornithine biosynthesis, glutamate => ornithine (M00028)
Pyrimidine degradation, uracil => beta-alanine, thymine => 3-aminoisobutanoate (M00046)
De novo purine biosynthesis, PRPP + glutamine => IMP (M00048)
Adenine ribonucleotide biosynthesis, IMP => ADP,ATP (M00049)
Guanine ribonucleotide biosynthesis, IMP => GDP,GTP (M00050)
Pyrimidine ribonucleotide biosynthesis, UMP => UDP/UTP,CDP/CTP (M00052)
Deoxyribonucleotide biosynthesis, ADP/GDP/CDP/UDP => dATP/dGTP/dCTP/dUTP (M00053)
beta-Oxidation, acyl-CoA synthesis (M00086)
CMP-KDO biosynthesis, ribulose-5P => CMP-KDO (M00063)
ADP-LDmanHep biosynthesis, sedoheptulose-7P => ADP-LDmanHep (M00064)
Tyrosine degradation, tyrosine => homogentisate (M00044)
Histidine degradation, histidine => N-formiminoglutamate => glutamate (M00045)
NADH:quinone oxidoreductase, prokaryotes (M00144)
Succinate dehydrogenase, prokaryotes (M00149)
Citrate cycle, first carbon oxidation, oxaloacetate => 2-oxoglutarate (M00010)
Citrate cycle, second carbon oxidation, 2-oxoglutarate => oxaloacetate (M00011)
Glyoxylate cycle (M00012)
Glycolysis, core module involving three-carbon compounds (M00002)
Gluconeogenesis, oxaloacetate => fructose-6P (M00003)
Pentose phosphate pathway (Pentose phosphate cycle) (M00004)
PRPP biosynthesis, ribose-5P => PRPP (M00005)
Pentose phosphate pathway, oxidative phase, glucose-6P => ribulose-5P (M00006)
NAD biosynthesis, aspartate => quinolinate => NAD (M00115)
Ubiquinone biosynthesis, prokaryotes, chorismate (+ polyprenyl-PP) => ubiquinol (M00117)
Glutathione biosynthesis, glutamate => glutathione (M00118)
Pantothenate biosynthesis, valine/L-aspartate => pantothenate (M00119)
Pentose phosphate pathway, non-oxidative phase, fructose-6P => ribose-5P (M00007)
Entner-Doudoroff pathway, glucose-6P => glyceraldehyde-3P + pyruvate (M00008)
Citrate cycle (TCA cycle, Krebs cycle) (M00009)
Proline biosynthesis, glutamate => proline (M00015)
Lysine biosynthesis, succinyl-DAP pathway, aspartate => lysine (M00016)
Threonine biosynthesis, aspartate => homoserine => threonine (M00018)
Coenzyme A biosynthesis, pantothenate => CoA (M00120)
Heme biosynthesis, plants and bacteria, glutamate => heme (M00121)
Cobalamin biosynthesis, cobyrinate a,c-diamide => cobalamin (M00122)
Biotin biosynthesis, pimeloyl-ACP/CoA => biotin (M00123)
Acylglycerol degradation (M00098)
Cytochrome bc1 complex respiratory unit (M00151)
Cytochrome c oxidase, prokaryotes (M00155)
Benzene degradation, benzene => catechol (M00548)
UDP-Glc biosynthesis, Glc => UDP-Glc (M00549)
Galactonate degradation, De Ley-Doudoroff pathway, galactonate => glycerate-3P (M00552)
Betaine biosynthesis, choline => betaine (M00555)
Glycine cleavage system (M00621)
Cytochrome o ubiquinol oxidase (M00417)
Dissimilatory nitrate reduction, nitrate => ammonia (M00530)
Benzoate degradation, benzoate => catechol / methylbenzoate => methylcatechol (M00551)
Trehalose biosynthesis, D-glucose-1P => trehalose (M00565)
Catechol ortho-cleavage, catechol => 3-oxoadipate (M00568)
Isoleucine biosynthesis, threonine => 2-oxobutanoate => isoleucine (M00570)
F-type ATPase, prokaryotes and chloroplasts (M00157)
Phosphate acetyltransferase-acetate kinase pathway, acetyl-CoA => acetate (M00579)
Leucine biosynthesis, 2-oxoisovalerate => 2-oxoisocaproate (M00432)
Fatty acid biosynthesis, initiation (M00082)
Fatty acid biosynthesis, elongation (M00083)
CAM (Crassulacean acid metabolism), dark (M00168)
Pyruvate oxidation, pyruvate => acetyl-CoA (M00307)
Phthalate degradation, phthalate => protocatechuate (M00623)
beta-Oxidation (M00087)
Phosphatidylethanolamine (PE) biosynthesis, PA => PS => PE (M00093)
Reductive pentose phosphate cycle (Calvin cycle) (M00165)
Arginine biosynthesis, ornithine => arginine (M00844)
dTDP-L-Rha biosynthesis, Glc-1P => dTDP-L-Rha (M00793)
Glycogen biosynthesis, glucose-1P => glycogen/starch (M00854)
Arginine succinyltransferase pathway, arginine => glutamate (M00879)
Lipoic acid biosynthesis, plants and bacteria, octanoyl-ACP => dihydrolipoyl-E2/H (M00881)
Molybdenum cofactor biosynthesis, GTP => molybdenum cofactor (M00880)
Pyrimidine deoxyribonucleotide biosynthesis, UDP => dTTP (M00938)
Betaine degradation, bacteria, betaine => pyruvate (M00975)
Hydroxyproline degradation, trans-4-hydroxy-L-proline => 2-oxoglutarate (M00948)
Proline degradation, proline => glutamate (M00970)
Guanine ribonucleotide degradation, GMP => Urate (M00959)
UDP-GlcNAc biosynthesis, prokaryotes, Fru-6P => UDP-GlcNAc (M00909)
Adenine ribonucleotide degradation, AMP => Urate (M00958)
Ectoine degradation, ectoine => aspartate (M00919)
Thiamine salvage pathway, HMP/HET => TMP (M00899)
UDP-MurNAc biosynthesis, Fru-6P => UDP-MurNAc (M00995)
UDP-GalNAcA biosynthesis, UDP-GlcNAc => UDP-GalNAcA (M01036)
PreQ1 biosynthesis, GTP => 7-Aminomethyl-7-deazaguanine (M00988)
UDP-MurNAc biosynthesis, anhMurNAc => UDP-MurNAc (M00996)
Methylcitrate cycle (M00982)
GDP-Man biosynthesis, Fru-6P => GDP-Man (M01000)
